One subsystem of miBC2022_Adlercreutzia_agrestimuris_DSM109821-draft (thh32/MiMiC2), a genome-scale metabolic model of an organism or community that the file does not name: 4 reactions and 1 gene.

1. Ethanol:NADP+ oxidoreductase, EC 1.1.1.2
   NADP + Ethanol <-> H+ + NADPH + Acetaldehyde  (cytosol)
   Genes: NODE_1_length_816679_cov_539.332728_261463_260285

2. Glycerol:NADP+ oxidoreductase, EC 1.1.1.2
   NADP + Glycerol <-> H+ + NADPH + D-Glyceraldehyde  (cytosol)
   Genes: NODE_1_length_816679_cov_539.332728_261463_260285

3. indole-3-ethanol:NADP+ oxidoreductase, EC 1.1.1.2
   NADP + Tryptophol <-> H+ + NADPH + Indoleacetaldehyde  (cytosol)
   Genes: NODE_1_length_816679_cov_539.332728_261463_260285

4. 6-Hydroxyhexanoate:NADP+ oxidoreductase, EC 1.1.1.2
   NADP + 6-Hydroxyhexanoate <-> H+ + NADPH + 6-Oxohexanoate  (cytosol)
   Genes: NODE_1_length_816679_cov_539.332728_261463_260285

Subsystem: detoxification of reactive carbonyls in chloroplasts